One subsystem of m9-EX_cit_e:7.44Context_Model (extrevaro/e-merlin), a genome-scale metabolic model of Pseudomonas putida KT2440: 5 reactions and 5 genes.
The model file names no subsystems; reactions are grouped by the subsystem or pathway that their identifiers have in BiGG, VMH, KEGG or MetaCyc, so a group may be only a fragment of its pathway.

- 3-(4-Hydroxyphenyl)pyruvate + O2 → CO2 + Homogentisate C8H7O4 in the cytosol. 4 Hydroxyphenylpyruvateoxygen oxidoreductase (EC 1.13.11.27), encoded by PP_3433.
- Homogentisate C8H7O4 + O2 → 4 Maleylacetoacetate C8H6O6 + H+ in the cytosol. Homogentisateoxygen 1 2 oxidoreductase  decyclizing (EC 1.13.11.5), encoded by PP_4621.
- 4 Maleylacetoacetate C8H6O6 → 4 Fumarylacetoacetate C8H6O6 in the cytosol. Maleylacetoacetate isomerase (EC 5.2.1.2), encoded by PP_4619.
- 4 Fumarylacetoacetate C8H6O6 + H2O → Acetoacetate + Fumarate + H+ in the cytosol. Fumarylacetoacetase (EC 3.7.1.2), encoded by PP_4620.
- 3,4-Dihydroxy-L-phenylalanine + H+ → CO2 + Dopamine in the cytosol. 3-Hydroxy-L-tyrosine carboxy-lyase (EC 4.1.1.28), encoded by PP_2552.

Genes: PP_3433, PP_4620, PP_4621, PP_4619, PP_2552

Subsystem: Tyrosine metabolism